One subsystem of SRR9222483.asm1 (Gibbons-Lab/2021_microbiome_course_data), a genome-scale metabolic model of an organism or community that the file does not name: 16 reactions and 25 genes.
The model file names no subsystems; reactions are grouped by the subsystem or pathway that their identifiers have in BiGG, VMH, KEGG or MetaCyc, so a group may be only a fragment of its pathway.

1. 3-sulfino-alanine transaminase (irreversible), EC 2.6.1.1
   3-Sulfino-L-alanine + 2-Oxoglutarate + H+ <=> 3-Sulfinopyruvate + L-Glutamate  (cytosol)
   Genes: k141_64_33 or k141_73_36

2. Alanyl aminopeptidase (cys-gly), EC 3.4.11.1, 3.4.11.2, 3.4.11.23, 3.4.13.-, 3.4.13.18
   Cys Gly + H2O => L-Cysteine + Glycine  (cytosol)
   Genes: k141_175_30 or k141_30_30 or k141_5_26 or k141_60_28 or (k141_167_47 and k141_20_54)

3. Cysteine Desulfhydrase, EC 4.4.1.1, 4.4.1.28, 4.4.1.8
   L-Cysteine + H2O => Hydrogen sulfide + Ammonium + Pyruvate  (cytosol)
   Genes: k141_165_56 or k141_191_59 or k141_3_6 or k141_97_7

4. Cysteine synthase, EC 2.5.1.47, 2.5.1.65
   O-Acetyl-L-serine + Hydrogen sulfide => Acetate + L-Cysteine + H+  (cytosol)
   Genes: k141_211_1 or k141_97_7

5. Cysteine transaminase, EC 2.6.1.1, 2.6.1.3
   2-Oxoglutarate + L-Cysteine => L-Glutamate + Mercaptopyruvate  (cytosol)
   Genes: k141_64_33 or k141_73_36

6. Cysteine synthase, EC 2.5.1.47, 2.5.1.65
   O-Acetyl-L-serine + Hydrogen sulfide => Acetate + L-Cysteine + H+  (cytosol)
   Genes: k141_211_1

7. ASPA2
   3-Sulfino-L-alanine + 2-Oxoglutarate + H+ => 3-Sulfinopyruvate + L-Glutamate  (cytosol)
   Genes: k141_73_36

8. Sulfate adenyltransferase, EC 2.7.7.4
   ATP + GTP + H2O + Sulfate => Adenosine 5'-phosphosulfate + GDP + Phosphate + Diphosphate  (cytosol)
   Genes: k141_187_1 and k141_187_2

9. Adenylyl-sulfate kinase, EC 2.7.1.25
   Adenosine 5'-phosphosulfate + ATP => ADP + H+ + 3'-Phosphoadenylyl sulfate  (cytosol)
   Genes: k141_107_48 or k141_187_2 or (k141_187_1 and k141_187_2)

10. Phosphoadenylyl-sulfate reductase (thioredoxin), EC 1.8.4.8
   3'-Phosphoadenylyl sulfate + Reduced thioredoxin => 2 H+ + Adenosine 3',5'-bisphosphate + Sulfite + Oxidized thioredoxin  (cytosol)
   Genes: k141_10_19 or k141_192_17 or k141_73_43

11. 3',5'-bisphosphate nucleotidase, EC 3.1.3.7, 3.1.3.97
   H2O + Adenosine 3',5'-bisphosphate => AMP + Phosphate  (cytosol)
   Genes: k141_107_50 or k141_46_48

12. Sulfite reductase (NADPH2), EC 1.8.1.2
   5 H+ + 3 NADPH + Sulfite => 3 H2O + Hydrogen sulfide + 3 NADP+  (cytosol)
   Genes: k141_46_31 or k141_72_116

13. Serine O-acetyltransferase, EC 2.3.1.30
   Acetyl-CoA + L-Serine <=> O-Acetyl-L-serine + CoA  (cytosol)
   Genes: k141_130_30 or k141_194_22

14. Cysteine synthase  Thiosulfate, EC 2.5.1.47, 2.5.1.49, 4.2.99.8
   O-Acetyl-L-serine + Reduced thioredoxin + Thiosulfate => Acetate + L-Cysteine + H+ + Sulfite + Oxidized thioredoxin  (cytosol)
   Genes: k141_211_1 or k141_97_7

15. O-acetyl-L-serine sulfhydrylase, EC 2.5.1.47
   O-Acetyl-L-serine + Thiosulfate => Acetate + S-Sulfo-L-cysteine  (cytosol)
   Genes: k141_191_59 or k141_211_1

16. S-sulfo-L-cysteine sulfite lyase
   2 Reduced glutathione + S-Sulfo-L-cysteine => L-Cysteine + Oxidized glutathione + H+ + Sulfite  (cytosol)

Subsystem: Cysteine Metabolism